lactose degradation III in an organism or community that the file does not name
Subsystem of ER (cumbof/muODE), a genome-scale metabolic model of an organism or community that the file does not name. It holds 6 reactions and 6 genes.

1. Lactose galactohydrolase, EC 3.2.1.108
   H2O + LACT → D-Glucose + Galactose  (cytosol)
   Genes: CP001107_1_1141 or CP001107_1_1202 or CP001107_1_1796 or CP001107_1_1797 or CP001107_1_2170 or CP001107_1_3252

2. Lactose galactohydrolase, EC 3.2.1.108
   H2O + beta-Lactose → beta-D-Glucose + beta D-Galactose  (cytosol)
   Genes: CP001107_1_1141 or CP001107_1_1202 or CP001107_1_1796 or CP001107_1_1797 or CP001107_1_2170

3. Lactose galactohydrolase, EC 3.2.1.108
   H2O + LACT → Galactose + ALPHA-D-GLUCOSE  (cytosol)
   Genes: CP001107_1_1141 or CP001107_1_1202 or CP001107_1_1796 or CP001107_1_1797 or CP001107_1_2170 or CP001107_1_3252

4. Lactose galactohydrolase, EC 3.2.1.108
   H2O + LACT → beta D-Galactose + ALPHA-D-GLUCOSE  (cytosol)
   Genes: CP001107_1_1141 or CP001107_1_1202 or CP001107_1_1796 or CP001107_1_1797 or CP001107_1_2170

5. Lactase, EC 3.2.1.108
   H2O + LACT → beta-D-Glucose + beta D-Galactose  (cytosol)
   Genes: CP001107_1_1141 or CP001107_1_1202 or CP001107_1_1796 or CP001107_1_1797 or CP001107_1_2170

6. Lactose galactohydrolase, EC 3.2.1.108
   H2O + beta-Lactose → D-Glucose + Galactose  (cytosol)
   Genes: CP001107_1_1141 or CP001107_1_1202 or CP001107_1_1796 or CP001107_1_1797 or CP001107_1_2170

Genes: CP001107_1_1141, CP001107_1_1202, CP001107_1_1796, CP001107_1_1797, CP001107_1_2170, CP001107_1_3252